Butanoate metabolism in an organism or community that the file does not name
Subsystem of BF_BR (itsamit/BovineGut), a genome-scale metabolic model of an organism or community that the file does not name. It holds 13 reactions and 16 genes.
The model file names no subsystems; reactions are grouped by the subsystem or pathway that their identifiers have in BiGG, VMH, KEGG or MetaCyc, so a group may be only a fragment of its pathway.

- ACTN <-> (S)-Acetoin in the c0br. Acetoin racemase (EC 5.1.2.4), encoded by fig|6666666.1104739.peg.274.
- Acetoacetate + ATP + CoA -> Acetoacetyl-CoA + PPi + AMP + H+ in the c0br. Acetoacetate:CoA ligase (AMP-forming) (EC 6.2.1.16), encoded by unknown gene and (fig|6666666.1104739.peg.196 or fig|6666666.1104739.peg.255 or fig|6666666.1104739.peg.1430 or fig|6666666.1104739.peg.260 or fig|6666666.1104739.peg.88).
- ACTN <-> (S)-Acetoin in the c0bf. Acetoin racemase (EC 5.1.2.4), encoded by fig|6666666.1032887.peg.1839 or fig|6666666.1032887.peg.871.
- Acetoacetate + ATP + CoA -> PPi + AMP + H+ + Acetoacetyl-CoA in the c0bf. Acetoacetate:CoA ligase (AMP-forming) (EC 6.2.1.16), encoded by unknown gene and (fig|6666666.1032887.peg.2211 or fig|6666666.1032887.peg.1864 or fig|6666666.1032887.peg.2685 or fig|6666666.1032887.peg.2932 or fig|6666666.1032887.peg.946 or fig|6666666.1032887.peg.417 or fig|6666666.1032887.peg.3897).
- Butyryl-CoA + Phosphate -> Butanoylphosphate in the c0bf. butanoyl-CoA:phosphate butanoyltransferase (EC 2.3.1.19), no gene assigned. Closed in the default model.
- 2-Oxoglutarate + FADH2 -> 2-Hydroxyglutarate + FAD in the c0bf. 2-Hydroxyglutarate:(acceptor) 2-oxidoreductase (EC 1.1.99.2), no gene assigned.
- Acetyl-CoA + 2-Hydroxyglutarate <-> 2-Hydroxyglutaryl-CoA + Acetate in the c0bf. (E)-Glutaconate CoA-transferase (EC 2.8.3.12), no gene assigned.
- Acetate + Butyryl-CoA -> Acetyl-CoA + Butyrate in the c0bf. Butanoyl-CoA:acetate CoA-transferase (EC 2.8.3.8), no gene assigned.
- Acetyl-CoA + 4-Hydroxybutanoate <-> 4-Hydroxybutyryl-CoA + Acetate in the c0bf. acetyl-CoA: 4-hydroxybutanoate CoA transferase (EC 2.8.3.-), no gene assigned.
- Butyrate + ATP -> Butanoylphosphate + ADP in the c0bf. ATP butanoate 1 phosphotransferase (EC 2.7.2.7), encoded by fig|6666666.1032887.peg.2595. Closed in the default model.
- 2-Hydroxyglutaryl-CoA <-> Glutaconyl-1-CoA + H2O in the c0bf. rxn02768 (EC 4.2.1.-, 4.2.1.167), no gene assigned.
- NADPH + H+ + Succinyl-CoA <-> 4-Oxobutanoate + NADP + CoA in the c0bf. succinate-semialdehyde:NADP+ oxidoreductase (CoA-acylating) (EC 1.2.1.76), no gene assigned.
- 4-Hydroxybutanoate + NAD <-> NADH + H+ + 4-Oxobutanoate in the c0bf. 4-Hydroxybutanoate:NAD+ oxidoreductase (EC 1.1.1.61, 1.2.1.16), no gene assigned.

Genes: fig|6666666.1104739.peg.274, fig|6666666.1104739.peg.196, fig|6666666.1104739.peg.255, fig|6666666.1104739.peg.1430, fig|6666666.1104739.peg.260, fig|6666666.1104739.peg.88, fig|6666666.1032887.peg.1839, fig|6666666.1032887.peg.871, fig|6666666.1032887.peg.2211, fig|6666666.1032887.peg.1864, fig|6666666.1032887.peg.2685, fig|6666666.1032887.peg.2932, fig|6666666.1032887.peg.946, fig|6666666.1032887.peg.417, fig|6666666.1032887.peg.3897, fig|6666666.1032887.peg.2595